SRR9275310.asm1 (Gibbons-Lab/2021_microbiome_course_data): Reactions with no subsystem
Organism: an organism or community that the file does not name
45 reactions and 34 genes.

1. Aryl alcohol dehydrogenase
   NADH + Phenylacetaldehyde ⇌ NAD+ + Phenylethyl alcohol  (cytosol)
   Genes: k141_58_129

2. Phosphoadenylyl selenate reductase  thioredoxin
   3'-Phosphoadenylylselenate + Reduced thioredoxin → 2 H+ + Adenosine 3',5'-bisphosphate + Selenite + Oxidized thioredoxin  (cytosol)
   Genes: k141_1745_118 or k141_1866_2

3. Phosphomethylpyrimidine synthase
   5-amino-1-(5-phospho-D-ribosyl)imidazole + S-Adenosyl-L-methionine → 4-Amino-2-methyl-5-phosphomethylpyrimidine + Carbon monoxide + 5'-Deoxyadenosine + Formate + H+ + L-Methionine  (cytosol)
   Genes: k141_1967_99

4. 4-amino-5-hydroxymethyl-2-methylpyrimidine 5-phosphotransferase (ATP)
   4-Amino-2-methyl-5-phosphomethylpyrimidine + ATP → 2-Methyl-4-amino-5-hydroxymethylpyrimidine diphosphate + ADP + H+  (cytosol)

5. Biomass reaction
   0.000223 10-Formyltetrahydrofolate + 0.513689 L-Alanine + 0.000223 S-Adenosyl-L-methionine + 0.295792 L-Arginine + 0.241055 L-Asparagine + 0.241055 L-Aspartate + 54.1248 ATP + 0.005205 Calcium + 0.005205 Chloride + 0.000576 CoA + 0.0001 Co2+ + 0.133508 CTP + 0.000709 Copper + 0.09158 L-Cysteine + 0.026166 DATP + 0.027017 DCTP + 0.027017 DGTP + 0.026166 DTTP + 0.000223 FAD + 0.006715 Fe2+ + 0.007808 Iron (Fe3+) + 0.26316 L-Glutamine + 0.26316 L-Glutamate + 0.612638 Glycine + 0.215096 GTP + 48.6015 H2O + 0.094738 L-Histidine + 0.290529 L-Isoleucine + 0.195193 Potassium + 0.450531 L-Leucine + 0.343161 L-Lysine + 0.153686 L-Methionine + 0.008675 Magnesium + 0.000223 5,10-Methylenetetrahydrofolate + 0.000691 Manganese + 0.0001 Menaquinol 8 + 0.001831 NAD+ + 0.000447 NADP+ + 0.185265 L-Phenylalanine + 0.221055 L-Proline + 0.000223 Pyridoxal 5'-phosphate + 0.000223 Riboflavin C17H20N4O6 + 0.215792 L-Serine + 0.004338 Sulfate + 0.000223 5,6,7,8-Tetrahydrofolate + 0.000223 Thiamine diphosphate + 0.253687 L-Threonine + 0.056843 L-Tryptophan + 0.137896 L-Tyrosine + 0.1 Undecaprenyl-diphospho-N-acetylmuramoyl-(N-acetylglucosamine)-L-ala-D-glu-meso-2,6-diaminopimeloyl-D-ala-D-ala + 0.144104 UTP + 0.423162 L-Valine + 0.000341 Zinc → 53.95 ADP + 53.95 H+ + 53.9457 Phosphate + 0.773903 Diphosphate  (cytosol)

6. Anthranilate synthase (NH3)
   Chorismate + Ammonia → Anthranilate + H2O + Pyruvate  (cytosol)
   Genes: k141_667_41 and k141_667_42

7. Pyruvate acetaldehydetransferase (decarboxylating)
   2 H+ + Pyruvate + Thiamine diphosphate → 2-(alpha-Hydroxyethyl)thiamine diphosphate + CO2  (cytosol)
   Genes: k141_1938_32 and k141_373_38

8. 2-aceto-2-hydroxybutanoate synthase
   2-(alpha-Hydroxyethyl)thiamine diphosphate + 2-Oxobutanoate → (S)-2-Aceto-2-hydroxybutanoate + H+ + Thiamine diphosphate  (cytosol)
   Genes: k141_1938_32 and k141_373_38

9. PDC
   2-(alpha-Hydroxyethyl)thiamine diphosphate ⇌ Acetaldehyde + Thiamine diphosphate  (cytosol)

10. Acetolactate synthase
   2-(alpha-Hydroxyethyl)thiamine diphosphate + Pyruvate → (S)-2-Acetolactate + H+ + Thiamine diphosphate  (cytosol)
   Genes: k141_1938_32 and k141_373_38

11. L-alanine dehydrogenase
   2 H+ + NADH + Ammonia + Pyruvate → L-Alanine + H2O + NAD+  (cytosol)
   Genes: k141_689_1

12. L-aspartate oxidase (deaminating; oxaloacetate)
   L-Aspartate + H2O + O2 → Hydrogen peroxide + H+ + Ammonia + Oxaloacetate  (cytosol)
   Genes: k141_160_222

13. CTP synthase (NH3)
   ATP + Ammonia + UTP → ADP + CTP + H+ + Phosphate  (cytosol)
   Genes: k141_1967_21

14. Cyanate aminohydrolase
   Cyanate + 2 H+ + Bicarbonate → 2 CO2 + Ammonia  (cytosol)

15. FGFT
   N2-Formyl-N1-(5-phospho-D-ribosyl)glycinamide + 2 H+ + 5,6,7,8-Tetrahydrofolate → N1-(5-Phospho-D-ribosyl)glycinamide + H2O + 5,10-Methenyltetrahydrofolate  (cytosol)
   Genes: k141_1729_60 or k141_389_28

16. Flavodoxin reductase (NADPH), EC 1.19.1.1
   Flavodoxin (oxidized) - obsolete + H+ + NADPH → Flavodoxin (reduced) - obsolete + NADP+  (cytosol)
   Genes: k141_1949_14 or k141_667_27
   KEGG R11485; MetaNetX MNXR99598

17. Aldose 1 epimerase
   D-Galactose ⇌ Alpha D galactose  (cytosol)
   Genes: k141_750_17

18. Galactokinase
   Alpha D galactose + ATP → ADP + Alpha-D-Galactose 1-phosphate + H+  (cytosol)
   Genes: k141_750_19

19. Glutamine synthetase
   ATP + L-Glutamate + Ammonia → ADP + L-Glutamine + Phosphate  (cytosol)
   Genes: k141_1747_21 or k141_667_52

20. Glutamyl tRNA synthetase
   ATP + L-Glutamate + TRNA (Glu) → AMP + L-Glutamyl-tRNA(Glu) + Diphosphate  (cytosol)
   Genes: k141_551_7

21. Histidinol dehydrogenase
   L-Histidinol + NAD+ → 2 H+ + L-Histidinal + NADH  (cytosol)
   Genes: k141_188_5

22. Histidinal dehydrogenase
   H2O + L-Histidinal + NAD+ → H+ + L-Histidine + NADH  (cytosol)
   Genes: k141_188_5

23. 2C-methyl-D-erythritol 2,4 cyclodiphosphate dehydratase (FRDX)
   2-C-methyl-D-erythritol 2,4-cyclodiphosphate + 2 Reduced ferredoxin + H+ → 2 Oxidized ferredoxin + 1-hydroxy-2-methyl-2-(E)-butenyl 4-diphosphate + H2O  (cytosol)
   Genes: k141_868_20

24. NADH peroxidase, EC 1.11.1.1
   Hydrogen peroxide + H+ + NADH → 2 H2O + NAD+  (cytosol)
   Genes: k141_1619_98 or (k141_195_29 and k141_195_30)
   Rhea 18509, 18510; KEGG R00090; MetaNetX MNXR101879

25. NADH oxidase, EC 1.6.3.1, 1.6.3.3
   H+ + NADH + O2 → Hydrogen peroxide + NAD+  (cytosol)
   Genes: k141_1619_98
   Rhea 11264, 11265; KEGG R07171; MetaNetX MNXR102010

26. Naphthoate synthase a
   H+ + O-Succinylbenzoyl-CoA → 1,4-Dihydroxy-2-naphthoyl-CoA + H2O  (cytosol)
   Genes: k141_264_39

27. Naphthoate synthase b
   1,4-Dihydroxy-2-naphthoyl-CoA + H2O → CoA + 1,4-Dihydroxy-2-naphthoate + H+  (cytosol)

28. Pyrodoxine-5-phosphate synthase a
   NAD+ + O-Phospho-4-hydroxy-L-threonine → 2-Amino-3-oxo-4-phosphonooxybutyrate + H+ + NADH  (cytosol)
   Genes: k141_243_1

29. Pyrodoxine-5-phosphate synthase b
   2-Amino-3-oxo-4-phosphonooxybutyrate + H+ → 3-Amino-2-oxopropyl phosphate + CO2  (cytosol)

30. Pyrodoxine-5-phosphate synthase c
   3-Amino-2-oxopropyl phosphate + 1-deoxy-D-xylulose 5-phosphate ⇌ 2 H2O + H+ + Pyridoxine 5'-phosphate + Phosphate  (cytosol)
   Genes: k141_350_45

31. Phosphonate hydrogenase (periplasm)
   H2O + Phosphonate → Hydrogen + Phosphate  (periplasm)
   Genes: k141_2105_26
   Rhea 29451, 29452; MetaNetX MNXR103149

32. Prenyl transferase
   Farnesyl diphosphate + 4 Isopentenyl diphosphate → All-trans-Heptaprenyl diphosphate + 4 Diphosphate  (cytosol)
   Genes: k141_160_159

33. Tryptophan synthase
   C'-(3-Indolyl)-glycerol 3-phosphate → Glyceraldehyde 3-phosphate + Indole  (cytosol)
   Genes: k141_667_37 and k141_667_43

34. Tryptophan synthase
   Indole + L-Serine ⇌ H2O + L-Tryptophan  (cytosol)
   Genes: k141_667_37 and k141_667_43

35. Aromatic amino acid aminotransferase phenylalanine
   Indolepyruvate + L-Phenylalanine ⇌ Phenylpyruvate + L-Tryptophan  (cytosol)
   Genes: k141_728_15

36. Aromatic amino acid aminotransferase phenylalanine
   4-Methyl-2-oxopentanoate + L-Phenylalanine ⇌ L-Leucine + Phenylpyruvate  (cytosol)
   Genes: k141_728_15

37. Aromatic amino acid aminotransferase tryptophan
   4-Methyl-2-oxopentanoate + L-Tryptophan ⇌ Indolepyruvate + L-Leucine  (cytosol)
   Genes: k141_728_15

38. Aromatic amino acid aminotransferase tryptophan
   (S)-3-Methyl-2-oxopentanoate + L-Tryptophan ⇌ L-Isoleucine + Indolepyruvate  (cytosol)
   Genes: k141_728_15

39. Aromatic amino acid aminotransferase phenylalanine
   (S)-3-Methyl-2-oxopentanoate + L-Phenylalanine ⇌ L-Isoleucine + Phenylpyruvate  (cytosol)
   Genes: k141_728_15

40. Aromatic amino acid aminotransferase tyrosine
   (S)-3-Methyl-2-oxopentanoate + L-Tyrosine ⇌ 3-(4-Hydroxyphenyl)pyruvate + L-Isoleucine  (cytosol)
   Genes: k141_728_15

41. Aromatic amino acid aminotransferase tyrosine
   4-Methyl-2-oxopentanoate + L-Tyrosine ⇌ 3-(4-Hydroxyphenyl)pyruvate + L-Leucine  (cytosol)
   Genes: k141_728_15

42. Aromatic amino acid aminotransferase tyrosine
   Phenylpyruvate + L-Tyrosine ⇌ 3-(4-Hydroxyphenyl)pyruvate + L-Phenylalanine  (cytosol)
   Genes: k141_728_15

43. Aromatic amino acid aminotransferase tyrosine
   Indolepyruvate + L-Tyrosine ⇌ 3-(4-Hydroxyphenyl)pyruvate + L-Tryptophan  (cytosol)
   Genes: k141_728_15

44. Glycine oxidoreductase (NADH)
   Glyoxylate + 2 H+ + NADH + Ammonia → Glycine + H2O + NAD+  (cytosol)
   Genes: k141_689_1

45. Glycine oxidase
   Glycine + H2O + O2 → Glyoxylate + Hydrogen peroxide + H+ + Ammonia  (cytosol)
   Genes: k141_1967_100

Genes: k141_58_129, k141_1938_32, k141_373_38, k141_1745_118, k141_1866_2, k141_1967_99, k141_689_1, k141_667_41, k141_667_42, k141_160_222, k141_1967_21, k141_1729_60, k141_389_28, k141_1949_14, k141_667_27, k141_750_19, k141_750_17, k141_1747_21, k141_667_52, k141_551_7, k141_1967_100, k141_188_5, k141_868_20, k141_1619_98, k141_195_29, k141_195_30, k141_264_39, k141_243_1, k141_350_45, k141_2105_26, k141_160_159, k141_667_37, k141_667_43, k141_728_15